One subsystem of AGORA2 Campylobacter jejuni subsp jejuni LMG 23218, a genome-scale metabolic model of Campylobacter jejuni subsp jejuni LMG 23218, version 2.01: 4 reactions and 5 genes.

1. Retinol Dehydrogenase (All-Trans), EC 1.1.1.1, 1.1.1.105
   NAD+ + All-trans-Retinol <=> H+ + NADH + All-trans-Retinal  (cytosol)
   Genes: CJE102_RS00815 or WP_002872084.1

2. Retinol Isomerase (11-Cis), EC 5.2.1.7
   All-trans-Retinol <=> 11-cis-retinol  (cytosol)
   Genes: WP_002871985.1

3. Long-Chain-Alcohol O-Fatty-Acyltransferase, EC 2.3.1.75, 2.3.1.76, 2.3.1.135
   Palmitoyl-CoA (n-C16:0CoA) + 11-cis-retinol <=> 11-Cis-Retinyl-Palmitate + CoA  (cytosol)
   Genes: CJE102_RS01655 or WP_002858635.1

4. Acyl-CoA:retinol O-acyltransferase
   Acyl coenzyme A + All-trans-Retinol <=> Retinyl Ester + CoA + H+  (cytosol)
   Genes: WP_002858635.1 or CJE102_RS01655

Subsystem: Vitamin A metabolism